output_orthofinder_from_ec042 (PaulineGHG/aucomana): UDP-N-acetylmuramoyl-pentapeptide biosynthesis III (meso-diaminopimelate containing)
Organism: an organism or community that the file does not name
6 reactions and 7 genes.

1. D-alanine:D-alanine ligase A
   2 D-alanine + ATP → H+ + D-alanyl-D-alanine + phosphate + ADP  (cytosol)
   Genes: (ECIAI1_0091) or (ECIAI1_0377)

2. UDP-N-acetylmuramoyl-L-alanyl-D-glutamyl-meso-2,6-diaminopimelate ligase
   UDP-N-acetyl-α-D-muramoyl-L-alanyl-γ-D-glutamyl-meso-2,6-diaminopimelate + ATP + D-alanyl-D-alanine → H+ + UDP-N-acetyl-α-D-muramoyl-L-alanyl-γ-D-glutamyl-meso-2,6-diaminopimeloyl-D-alanyl-D-alanine + phosphate + ADP  (cytosol)
   Genes: ECIAI1_0085

3. UDP-N-acetylmuramoylalanyl-D-glutamate--2,6-dia minopimelate ligase
   UDP-N-acetyl-α-D-muramoyl-L-alanyl-D-glutamate + ATP + meso-diaminopimelate → UDP-N-acetyl-α-D-muramoyl-L-alanyl-γ-D-glutamyl-meso-2,6-diaminopimelate + phosphate + ADP + H+  (cytosol)
   Genes: ECIAI1_0084

4. UDP-N-acetylglucosamine L-carboxyvinyltransferase
   UDP-N-acetyl-α-D-glucosamine + phosphoenolpyruvate → UDP-N-acetyl-α-D-glucosamine-enolpyruvate + phosphate  (cytosol)
   Genes: ECIAI1_3337

5. UDP-N-acetylenolpyruvoylglucosamine reductase
   H+ + NADPH + UDP-N-acetyl-α-D-glucosamine-enolpyruvate → NADP+ + UDP-N-acetyl-α-D-muramate  (cytosol)
   Genes: ECIAI1_4189

6. UDP-N-acetylmuramate:alanine ligase
   L-alanine + ATP + UDP-N-acetyl-α-D-muramate → H+ + UDP-N-acetyl-α-D-muramoyl-L-alanine + phosphate + ADP  (cytosol)
   Genes: ECIAI1_0090

Genes: ECIAI1_0091, ECIAI1_0377, ECIAI1_0090, ECIAI1_0085, ECIAI1_0084, ECIAI1_3337, ECIAI1_4189